Lipoic acid metabolism in Toxoplasma gondii ME49
Subsystem of model_Tgondii_sampler (BioSystemsUM/merlinv4_paper), a genome-scale metabolic model of Toxoplasma gondii ME49. It holds 8 reactions and 4 genes.

1. ATP + Octanoic acid + Lipoyl-carrier protein E2 <=> [Lipoyl-carrier protein E2]-N6-octanoyl-L-lysine + AMP + Diphosphate, EC 6.3.1.20
   ATP + Octanoic acid + Lipoyl-carrier protein E2 <=> Diphosphate + AMP + [Lipoyl-carrier protein E2]-N6-octanoyl-L-lysine  (inside)
   Genes: TGME49_271820

2. Octanoyl-[acp] + Lipoyl-carrier protein E2 <=> [Lipoyl-carrier protein E2]-N6-octanoyl-L-lysine + Acyl-carrier protein, EC 2.3.1.181
   Lipoyl-carrier protein E2 + Octanoyl-[acp] <=> Acyl-carrier protein + [Lipoyl-carrier protein E2]-N6-octanoyl-L-lysine  (inside)
   Genes: TGME49_315640 or TGME49_231440

3. Octanoyl-[acp] + Glycine cleavage system H <=> [Glycine cleavage system H]-N6-octanoyl-L-lysine + Acyl-carrier protein, EC 2.3.1.181
   Glycine cleavage system H + Octanoyl-[acp] <=> Acyl-carrier protein + [Glycine cleavage system H]-N6-octanoyl-L-lysine  (inside)
   Genes: TGME49_315640 or TGME49_231440

4. [Glycine cleavage system H]-N6-octanoyl-L-lysine + [Fe-S] cluster scaffold protein carrying a [4Fe-4S]2+ cluster + 2 S-Adenosyl-L-methionine + 2 Reduced [2Fe-2S] ferredoxin + 8 H+ <=> Dihydrolipoylprotein + [Fe-S] cluster scaffold protein + 2 Hydrogen sulfide + 4 Fe2+ + 2 L-Methionine + 2 5'-Deoxyadenosine + 2 Oxidized [2Fe-2S] ferredoxin, EC 2.8.1.8
   2 Reduced [2Fe-2S] ferredoxin + 8 H+ + 2 S-Adenosyl-L-methionine + [Glycine cleavage system H]-N6-octanoyl-L-lysine + [Fe-S] cluster scaffold protein carrying a [4Fe-4S]2+ cluster <=> [Fe-S] cluster scaffold protein + 2 L-Methionine + 2 Hydrogen sulfide + Dihydrolipoylprotein + 4 Fe2+ + 2 Oxidized [2Fe-2S] ferredoxin + 2 5'-Deoxyadenosine  (inside)
   Genes: LIPA

5. [Lipoyl-carrier protein E2]-N6-octanoyl-L-lysine + [Fe-S] cluster scaffold protein carrying a [4Fe-4S]2+ cluster + 2 S-Adenosyl-L-methionine + 2 Reduced [2Fe-2S] ferredoxin + 8 H+ <=> Enzyme N6-(dihydrolipoyl)lysine + [Fe-S] cluster scaffold protein + 2 Hydrogen sulfide + 4 Fe2+ + 2 L-Methionine + 2 5'-Deoxyadenosine + 2 Oxidized [2Fe-2S] ferredoxin, EC 2.8.1.8
   2 Reduced [2Fe-2S] ferredoxin + 8 H+ + 2 S-Adenosyl-L-methionine + [Lipoyl-carrier protein E2]-N6-octanoyl-L-lysine + [Fe-S] cluster scaffold protein carrying a [4Fe-4S]2+ cluster <=> [Fe-S] cluster scaffold protein + Enzyme N6-(dihydrolipoyl)lysine + 2 L-Methionine + 2 Hydrogen sulfide + 4 Fe2+ + 2 Oxidized [2Fe-2S] ferredoxin + 2 5'-Deoxyadenosine  (inside)
   Genes: LIPA

6. ATP + (R)-Lipoate + Glycine cleavage system H <=> Lipoylprotein + AMP + Diphosphate, EC 6.3.1.20
   Glycine cleavage system H + ATP + (R)-Lipoate <=> Diphosphate + AMP + Lipoylprotein  (inside)
   Genes: TGME49_271820

7. ATP + (R)-Lipoate <=> Diphosphate + Lipoyl-AMP, EC 6.3.1.20
   ATP + (R)-Lipoate <=> Diphosphate + Lipoyl-AMP  (inside)
   Genes: TGME49_271820

8. ATP + (R)-Lipoate + Lipoyl-carrier protein E2 <=> Enzyme N6-(lipoyl)lysine + AMP + Diphosphate, EC 6.3.1.20
   ATP + Lipoyl-carrier protein E2 + (R)-Lipoate <=> Diphosphate + AMP + Enzyme N6-(lipoyl)lysine  (inside)
   Genes: TGME49_271820